One subsystem of Gut microbiome atlas model msp_0097, a genome-scale metabolic model of Paraprevotella xylaniphila (metagenomic species pangenome msp_0097): 16 reactions.
The model file names no subsystems; reactions are grouped by the subsystem or pathway that their identifiers have in BiGG, VMH, KEGG or MetaCyc, so a group may be only a fragment of its pathway.

reaction | equation | compartment | EC | gene rule | PMID
(1R,2S)-1-hydroxybutane-1,2,4-tricarboxylate:NAD+ oxidoreductase | NAD + Homoisocitrate -> NADH + CO2 + 2-Oxoadipate | cytosol | 1.1.1.87, 1.1.1.286 | - | -
L-2-Aminoadipate:2-oxoglutarate aminotransferase | 2-Oxoglutarate + L-2-Aminoadipate <-> L-Glutamate + 2-Oxoadipate | cytosol | 2.6.1.39 | - | -
Acetyl-L,L-diaminopimelate aminotransferase | 2-Oxoglutarate + N-acetyl-LL-2,6-diaminopimelate <-> L-Glutamate + L-2-Acetamido-6-oxopimelate | cytosol | 2.6.1.- | - | -
N-Succinyl-L-2,6-diaminoheptanedioate:2-ocoglytarate | 2-Oxoglutarate + N-Succinyl-L-2,6-diaminopimelate <-> L-Glutamate + N-Succinyl-L-2-amino-6-oxopimelate | cytosol | 2.6.1.17 | - | -
Acetyl-CoA:L-2,3,4,5-tetrahydrodipicolinate N2-acetyltransferase | H2O + Acetyl-CoA + tetrahydrodipicolinate <-> CoA + L-2-Acetamido-6-oxopimelate | cytosol | 2.3.1.89 | - | -
N6-Acetyl-LL-2,6-diaminoheptanedioate amidohydrolase | H2O + N-acetyl-LL-2,6-diaminopimelate -> Acetate + LL-2,6-Diaminopimelate | cytosol | 3.5.1.47 | - | -
N-Succinyl-LL-2,6-diaminoheptanedioate amidohydrolase | H2O + N-Succinyl-L-2,6-diaminopimelate <-> Succinate + LL-2,6-Diaminopimelate | cytosol | 3.5.1.18 | - | -
LL-2,6-Diaminoheptanedioate 2-epimerase | LL-2,6-Diaminopimelate <-> meso-2,6-Diaminopimelate | cytosol | 5.1.1.7 | - | -
meso-2,6-Diaminoheptanedioate carboxy-lyase | H+ + meso-2,6-Diaminopimelate -> CO2 + L-Lysine | cytosol | 4.1.1.20 | - | -
N6-(L-1,3-Dicarboxypropyl)-L-lysine:NAD+ oxidoreductase | NADH + 2-Oxoglutarate + L-Lysine + H+ -> H2O + NAD + Saccharopine | cytosol | 1.5.1.7 | - | -
meso-2,6-diaminoheptanedioate:NADP+ oxidoreductase (deaminating) | H2O + NADP + meso-2,6-Diaminopimelate <-> NADPH + NH3 + H+ + L-2-Amino-6-oxopimelate | cytosol | 1.4.1.16 | - | -
UDP-N-acetylmuramoyl-L-alanyl-D-glutamate:meso-2,6- | ATP + meso-2,6-Diaminopimelate + UDP-N-acetylmuramoyl-L-alanyl-D-glutamate -> ADP + Phosphate + H+ + UDP-N-acetylmuramoyl-L-alanyl-D-gamma-glutamyl-meso-2-6-diaminopimelate | cytosol | 6.3.2.13 | - | -
UDP-N-acetylmuramoyl-L-alanyl-D-glutamyl-meso-2,6- | ATP + Ala-Ala + UDP-N-acetylmuramoyl-L-alanyl-D-gamma-glutamyl-meso-2-6-diaminopimelate -> ADP + Phosphate + H+ + UDP-N-acetylmuramoyl-L-alanyl-D-glutamyl-6-carboxy-L-lysyl-D-alanyl- D-alanine | cytosol | 6.3.2.10, 6.3.2.15 | - | -
LL-2,6-diaminoheptanedioate:2-oxoglutarate aminotransferase | 2-Oxoglutarate + LL-2,6-Diaminopimelate -> H2O + L-Glutamate + H+ + tetrahydrodipicolinate | cytosol | 2.6.1.83 | - | -
2,3,4,5-Tetrahydrodipicolinate:NAD+ oxidoreductase | NAD + tetrahydrodipicolinate <-> NADH + H+ + Dihydrodipicolinate | cytosol | 1.3.1.26 | - | -
2,3,4,5-Tetrahydrodipicolinate:NADP+ oxidoreductase | NADP + tetrahydrodipicolinate <-> NADPH + H+ + Dihydrodipicolinate | cytosol | 1.3.1.26 | - | -

Subsystem: Lysine biosynthesis